Aliivibrio_sp_A23_bc67_testmultiplegenomes (TheMEMOLab/SalmonMicrobialGenomeAtlas_SMGA): genome-scale metabolic model of an organism or community that the file does not name
File Aliivibrio_sp_A23_bc67_testmultiplegenomes.mat in the GitHub repository TheMEMOLab/SalmonMicrobialGenomeAtlas_SMGA.
Created by DEMETER, Molecular Systems Physiology group

The model has 1287 reactions, 1118 metabolites and 929 genes. Metabolites by compartment: cytosol 1002, extracellular space 116.

Subsystems (reactions, genes):
- Glycerophospholipid metabolism: 152, 31
- Transport, extracellular: 133, 182
- Exchange/demand reaction: 124, 105
- Fatty acid synthesis: 82, 24
- Nucleotide interconversion: 80, 49
- Cell wall biosynthesis: 34, 24
- Glycolysis/gluconeogenesis: 30, 32
- Lipopolysaccharide biosynthesis: 30, 20
- Arginine and proline metabolism: 27, 29
- Glycine, serine, alanine, and threonine metabolism: 24, 32
- Folate metabolism: 23, 19
- Fatty acid oxidation: 22, 11
- Ubiquinone and other terpenoid-quinone biosynthesis: 22, 15
- Pyrimidine synthesis: 22, 10
- Methionine and cysteine metabolism: 21, 24
- Pyruvate metabolism: 20, 30
- Pentose phosphate pathway: 20, 19
- Citric acid cycle: 18, 19
- Peptide metabolism: 18, 4
- NAD metabolism: 18, 20
- Reactions with no subsystem: 18, 33
- Vitamin B12 metabolism: 17, 11
- Valine, leucine, and isoleucine metabolism: 16, 16
- Aminosugar metabolism: 16, 22
- Histidine metabolism: 16, 15
- Purine synthesis: 15, 15
- Vitamin B6 metabolism: 14, 9
- Pyrimidine catabolism: 13, 11
- Terpenoid backbone biosynthesis: 13, 8
- Starch and sucrose metabolism: 12, 6
- Phenylalanine metabolism: 12, 17
- CoA synthesis: 11, 8
- Alanine and aspartate metabolism: 11, 16
- Lysine metabolism: 11, 8
- Purine catabolism: 10, 11
- Glutamate metabolism: 10, 14
- Vitamin B2 metabolism: 10, 13
- Tryptophan metabolism: 9, 8
- Thiamine metabolism: 9, 8
- Tyrosine metabolism: 8, 10
- Biotin metabolism: 8, 7
- Heme synthesis: 8, 7
- Glutathione metabolism: 7, 10
- Glyoxylate and dicarboxylate metabolism: 7, 8
- Urea cycle: 6, 17
- Galactose metabolism: 6, 7
- Propanoate metabolism: 5, 8
- Cholesterol metabolism: 5, 4
- Fructose and mannose metabolism: 5, 7
- Sulfur metabolism: 5, 8
- Pentose and glucuronate interconversions: 4, 4
- Nucleotide salvage pathway: 4, 4
- Plant polysaccharide degradation: 4, 2
- Unassigned: 4, 3
- Beta-alanine metabolism: 3, 2
- Oxidative phosphorylation: 3, 3
- Methane metabolism: 3, 3
- Tetrahydrobiopterin metabolism: 3, 3
- Nitrogen metabolism: 3, 2
- Inositol phosphate metabolism: 3, 1
- ROS detoxification: 3, 3
- Butanoate metabolism: 2, 3
- Aminobenzoate degradation: 2, 2
- Nucleotide sugar metabolism: 2, 2
- Histone phosphorylation: 2, 5
- Others: 2, 4
- Phosphonate and phosphinate metabolism: 1, 1
- Miscellaneous: 1, 2
- Biosynthesis of siderophore group nonribosomal peptides: 1, 1
- Squalene and cholesterol synthesis: 1, 2
- Aminophosphonate metabolism: 1, 1
- Lipoate metabolism: 1, 1
- Selenoamino acid metabolism: 1, 2